filtered-Reactions.tbl (DriesClose/Validation-PaRMMoSaHN): L-methionine biosynthesis I
Organism: an organism or community that the file does not name
19 reactions and 5 genes.

1. Succinyl-CoA:L-homoserine O-succinyltransferase (rxn01304_c0), EC 2.3.1.46
   Succinyl-CoA + L-Homoserine -> CoA + O-Succinyl-L-homoserine  (cytosol)
   Genes: KDHFCO_11360

2. O-Succinyl-L-homoserine succinate-lyase (adding cysteine) (rxn01816_c0), EC 2.5.1.48
   H+ + Cystathionine + Succinate <-> L-Cysteine + O-Succinyl-L-homoserine  (cytosol)
   Genes: KDHFCO_00490 or KDHFCO_09215 or KDHFCO_11355

3. L-Cysteine hydrogen-sulfide-lyase (deaminating; pyruvate-forming) (rxn00566_c0), EC 4.4.1.1, 4.2.1.15
   H2O + L-Cysteine -> H+ + Pyruvate + NH3 + H2S  (cytosol)
   Genes: KDHFCO_00490 or KDHFCO_09215 or KDHFCO_11355

4. L-Cystine L-Cysteine-lyase (deaminating) (rxn01735_c0), EC 4.4.1.1, 4.2.1.15
   H2O + L-Cystine <-> Pyruvate + NH3 + Thiocysteine  (cytosol)
   Genes: KDHFCO_00490 or KDHFCO_09215 or KDHFCO_11355

5. O4-succinyl-L-homoserine:hydrogen sulfide S-(3-amino-3-carboxypropyl)transferase (rxn05957_c0), EC 2.5.1.48
   H2S + O-Succinyl-L-homoserine <-> Homocysteine + Succinate  (cytosol)
   Genes: KDHFCO_00490 or KDHFCO_09215 or KDHFCO_11355

6. O4-succinyl-L-homoserine:L-selenocysteine Se-(3-amino-3-carboxypropyl)transferase (rxn03383_c0), EC 2.5.1.48
   Selenocysteine + O-Succinylhomoserine <-> H+ + Succinate + Selenocystathionine  (cytosol)
   Genes: KDHFCO_00490 or KDHFCO_09215 or KDHFCO_11355

7. O-Succinyl-L-homoserine succinate-lyase (adding cysteine) (rxn15395_c0), EC 2.5.1.48
   L-Cysteine + O-Succinyl-L-homoserine <-> H+ + Succinate + (2R)-2-azaniumyl-4-{[(2R)-2-azaniumyl-2-carboxylatoethyl]sulfanyl}butanoate  (cytosol)
   Genes: KDHFCO_00490 or KDHFCO_09215 or KDHFCO_11355

8. L-cystathionine L-homocysteine-lyase (deaminating; pyruvate-forming) (rxn15166_c0), EC 4.4.1.13, 4.4.1.6, 4.4.1.8
   H2O + (2R)-2-azaniumyl-4-{[(2R)-2-azaniumyl-2-carboxylatoethyl]sulfanyl}butanoate -> Pyruvate + NH3 + Homocysteine  (cytosol)
   Genes: KDHFCO_00490 or KDHFCO_09215

9. 5-Methyltetrahydropteroyltri-L-glutamate:L-homocysteine S-methyltransferase (rxn03052_c0), EC 2.1.1.14
   Homocysteine + 5-Methyltetrahydropteroyltri-L-glutamate -> L-Methionine + Tetrahydropteroyltri-L-glutamate  (cytosol)
   Genes: KDHFCO_06390

10. 5-methyltetrahydropteroyltri-L-glutamate:L-selenohomocysteine Se-methyltransferase (rxn16206_c0), EC 2.1.1.14
   5-Methyltetrahydropteroyltri-L-glutamate + Selenohomocysteine <-> Tetrahydropteroyltri-L-glutamate + Selenomethionine  (cytosol)
   Genes: KDHFCO_06390

11. Selenocystathionine L-homocysteine-lyase (deaminating) (rxn03379_c0), EC 4.4.1.13, 4.4.1.6, 4.4.1.8
   H2O + Selenocystathionine -> Pyruvate + NH3 + Selenohomocysteine  (cytosol)
   Genes: KDHFCO_00490 or KDHFCO_09215

12. O-Acetylhomoserine succinate-lyase (adding cysteine) (rxn03382_c0), EC 2.5.1.48
   Selenocysteine + O-Acetylhomoserine <-> H+ + Acetate + Selenocystathionine  (cytosol)
   Genes: KDHFCO_00490 or KDHFCO_09215 or KDHFCO_11355

13. O-Acetyl-L-homoserine succinate-lyase (adding cysteine) (rxn02302_c0), EC 2.5.1.48
   O-Acetyl-L-homoserine + L-Cysteine <-> H+ + Acetate + Cystathionine  (cytosol)
   Genes: KDHFCO_00490 or KDHFCO_09215 or KDHFCO_11355

14. Cystathionine L-homocysteine-lyase (deaminating) (rxn00950_c0), EC 4.4.1.13, 4.4.1.6, 4.4.1.8
   H2O + Cystathionine -> Pyruvate + NH3 + Homocysteine  (cytosol)
   Genes: KDHFCO_00490 or KDHFCO_09215

15. O-phosphorylhomoserine:selenocysteine Se-(3-amino-3-carboxypropyl)transferase (rxn06820_c0), EC 2.5.1.48
   Selenocysteine + O-Phosphorylhomoserine <-> Phosphate + H+ + Selenocystathionine  (cytosol)
   Genes: KDHFCO_00490 or KDHFCO_09215 or KDHFCO_11355

16. O-succinylhomoserine lyase (methanethiol) (rxn09948_c0), EC 2.5.1.48
   MTTL + O-Succinyl-L-homoserine -> H+ + L-Methionine + Succinate  (cytosol)
   Genes: KDHFCO_00490 or KDHFCO_09215 or KDHFCO_11355

17. S-Alkyl-L-cysteine alkylthiol-lyase (deaminating) (rxn06282_c0), EC 4.4.1.13, 4.4.1.6, 4.4.1.8
   H2O + H+ + S-Alkyl-L-cysteine -> Pyruvate + NH3 + Alkyl thiol  (cytosol)
   Genes: KDHFCO_00490 or KDHFCO_09215

18. RS-CH2-CH(NH3+)COO- thiol-lyase (deaminating) (rxn06404_c0), EC 4.4.1.13, 4.4.1.6, 4.4.1.8
   H2O + H+ + S-Aryl-L-cysteine -> Pyruvate + NH3 + RSH  (cytosol)
   Genes: KDHFCO_00490 or KDHFCO_09215

19. O-phosphorylhomoserine:selenocysteine Se-(3-amino-3-carboxypropyl)transferase (rxn15500_c0), EC 2.5.1.48
   O-Phospho-L-homoserine + Selenocysteine -> Phosphate + Selenocystathionine  (cytosol)
   Genes: KDHFCO_00490 or KDHFCO_09215 or KDHFCO_11355

Genes: KDHFCO_00490, KDHFCO_09215, KDHFCO_11355, KDHFCO_11360, KDHFCO_06390